One subsystem of AGORA2 Blautia torques ERR1022357, a genome-scale metabolic model of Blautia torques ERR1022357, version 2.01: 13 reactions.

reaction | equation | compartment | EC | gene rule | PMID
Chorismate pyruvate lyase | chorismate => 4-hydroxybenzoate + Pyruvate | cytosol | 4.1.3.40 | - | -
Hydroxybenzoate octaprenyltransferase | 4-hydroxybenzoate + all-trans-Octaprenyl diphosphate => 3-Octaprenyl-4-hydroxybenzoate + Diphosphate | cytosol | 2.5.1.39 | - | -
Octaprenyl-hydroxybenzoate decarboxylase | 3-Octaprenyl-4-hydroxybenzoate + H+ => 2-Octaprenylphenol + CO2 | cytosol | 4.1.1.- | - | -
2-Octaprenylphenol hydroxylase (anaerobic) | 2-Octaprenylphenol + 2 ATP + 3 H2O + NAD+ => 2-Octaprenyl-6-hydroxyphenol + 2 ADP + 3 H+ + NADH + 2 phosphate | cytosol | - | - | -
2-octaprenyl-6-hydroxyphenol methylase | 2-Octaprenyl-6-hydroxyphenol + S-Adenosyl-L-methionine => 2-Octaprenyl-6-methoxyphenol + S-Adenosyl-L-homocysteine + H+ | cytosol | 2.1.1.222, 2.1.1.64 | - | -
2-octaprenyl-6-methoxyphenol hydroxylase (anaerobic) | 2-Octaprenyl-6-methoxyphenol + 2 ATP + 3 H2O + NAD+ => 2-Octaprenyl-6-methoxy-1,4-benzoquinol + 2 ADP + 3 H+ + NADH + 2 phosphate | cytosol | 1.14.13.- | - | -
2-Octaprenyl-6-methoxy-benzoquinol methylase | 2-Octaprenyl-6-methoxy-1,4-benzoquinol + S-Adenosyl-L-methionine => 2-Octaprenyl-3-methyl-6-methoxy- 1,4-benzoquinol + S-Adenosyl-L-homocysteine + H+ | cytosol | 2.1.1.201 | - | -
2-Octaprenyl-3-methyl-6-methoxy-1,4-benzoquinol hydroxylase (anaerobic) | 2-Octaprenyl-3-methyl-6-methoxy- 1,4-benzoquinol + 2 ATP + 3 H2O + NAD+ => 2-Octaprenyl-3-methyl-5-hydroxy-6-methoxy-1,4-benzoquinol + 2 ADP + 3 H+ + NADH + 2 phosphate | cytosol | 1.14.13.- | - | -
3-Dimethylubiquinonol 3-methyltransferase | 2-Octaprenyl-3-methyl-5-hydroxy-6-methoxy-1,4-benzoquinol + S-Adenosyl-L-methionine => S-Adenosyl-L-homocysteine + H+ + Ubiquinol-8 | cytosol | 2.1.1.64 | - | -
S-adenosylmethione:2-demthylmenaquinone methyltransferase (menaquinone 7), reversed | S-Adenosyl-L-homocysteine + H+ + Menaquinone 7 => 2-Demethylmenaquinone 7 + S-Adenosyl-L-methionine | cytosol | 2.1.1.163 | - | -
1,4-dihydroxy-2-naphthoate polyprenyltransferase | 2-Demethylmenaquinone 7 + CO2 + NADH + Diphosphate => 1,4-Dihydroxy-2-naphthoate + all-trans-Heptaprenyl diphosphate + NAD+ | cytosol | 2.5.1.74 | - | -
1,4-dihydroxy-2-naphthoate octaprenyltransferase | 1,4-Dihydroxy-2-naphthoate + H+ + all-trans-Octaprenyl diphosphate => 2-Demethylmenaquinol 8 + CO2 + Diphosphate | cytosol | 2.5.1.74 | - | -
S-adenosylmethione:2-demthylmenaquinole methyltransferase (menaquinone 8) | 2-Demethylmenaquinol 8 + S-Adenosyl-L-methionine => S-Adenosyl-L-homocysteine + H+ + Menaquinol 8 | cytosol | 2.1.1.163 | - | -

Subsystem: Ubiquinone and other terpenoid-quinone biosynthesis